One subsystem of Gut microbiome atlas model msp_0577, a genome-scale metabolic model of [Clostridium] sp. CAG:1013 (metagenomic species pangenome msp_0577): 7 reactions.
The model file names no subsystems; reactions are grouped by the subsystem or pathway that their identifiers have in BiGG, VMH, KEGG or MetaCyc, so a group may be only a fragment of its pathway.

- ATP + Pyridoxal -> ADP + Pyridoxal phosphate in the cytosol. ATP:pyridoxal 5'-phosphotransferase (EC 2.7.1.35), no gene assigned.
- ATP + Pyridoxol -> ADP + Pyridoxine phosphate in the cytosol. ATP:pyridoxal 5'-phosphotransferase (EC 2.7.1.35), no gene assigned.
- ATP + PM -> ADP + Pyridoxamine phosphate in the cytosol. ATP:pyridoxal 5'-phosphotransferase (EC 2.7.1.35), no gene assigned.
- 2-Oxoglutarate + 4-(Phosphonooxy)-threonine <-> L-Glutamate + 2-Oxo-3-hydroxy-4-phosphobutanoate in the cytosol. O-Phospho-4-hydroxy-L-threonine:2-oxoglutarate aminotransferase (EC 2.6.1.52), no gene assigned.
- H2O + 4-(Phosphonooxy)-threonine -> Phosphate + H+ + 4-Hydroxy-L-threonine in the cytosol. O-Phospho-4-hydroxy-L-threonine phospho-lyase (adding water) (EC 4.2.3.1), no gene assigned.
- NAD + 4-(Phosphonooxy)-threonine <-> NADH + H+ + 2-Amino-3-oxo-4-phosphonooxybutyrate in the cytosol. NAD-dependent threonine 4-phosphate dehydrogenase (EC 1.1.1.262), no gene assigned.
- H+ + 2-Amino-3-oxo-4-phosphonooxybutyrate -> CO2 + 3-Amino-2-oxopropyl phosphate in the cytosol. rxn05116, no gene assigned.

Subsystem: Vitamin B6 metabolism